One subsystem of bin_011 (David-Lee86/min-com-choc), a genome-scale metabolic model of an organism or community that the file does not name: 3 reactions and 5 genes.

1. D-Gluconate:NAD+ 5-oxidoreductase
   D-gluconate + NAD(P)+ <=> 5-dehydro-D-gluconate + NAD(P)H + H+  (cytosol)

2. L-Idonate:NAD oxidoreductase
   L-idonate + NAD(P)+ <=> 5-dehydro-D-gluconate + NAD(P)H + H+  (cytosol)
   Genes: bin_011_contig22_91687_92745_+

3. ATP:D-Gluconate 6-phosphotransferase
   ATP + D-gluconate => H+ + D-gluconate 6-phosphate + ADP  (cytosol)
   Genes: (bin_011_contig3_16360_16977_+) or (bin_011_contig6_37408_37920_+) or (bin_011_contig3_15560_16297_+) or (bin_011_contig6_36377_37342_+)

Subsystem: L-idonate degradation